One subsystem of 1263012.0 (lanl/friendlyNets), a genome-scale metabolic model of Firmicutes bacterium CAG:24: 6 reactions and 2 genes.
The model file names no subsystems; reactions are grouped by the subsystem or pathway that their identifiers have in BiGG, VMH, KEGG or MetaCyc, so a group may be only a fragment of its pathway.

1. Hexanoyl-CoA:acetyl-CoA C-acyltransferase, EC 2.3.1.16
   Hexanoyl-CoA + Acetyl-CoA <=> 3-Oxooctanoyl-CoA + CoA  (cytosol)
   Genes: CCY23241.1 or CCY23132.1

2. Octanoyl-CoA:acetyl-CoA C-acyltransferase, EC 2.3.1.16
   Octanoyl-CoA + Acetyl-CoA <=> 3-Oxodecanoyl-CoA + CoA  (cytosol)
   Genes: CCY23241.1 or CCY23132.1 or CCY23241.1 or CCY23132.1

3. myristoyl-CoA:acetylCoA C-myristoyltransferase, EC 2.3.1.155, 2.3.1.16
   Myristoyl-CoA + Acetyl-CoA <=> 3-Oxopalmitoyl-CoA + CoA  (cytosol)
   Genes: CCY23241.1 or CCY23132.1

4. Decanoyl-CoA:acetyl-CoA C-acyltransferase, EC 2.3.1.16
   Decanoyl-CoA + Acetyl-CoA <=> 3-Oxododecanoyl-CoA + CoA  (cytosol)
   Genes: CCY23241.1 or CCY23132.1 or CCY23241.1 or CCY23132.1

5. butanoyl-CoA:acetyl-CoA C-butanoyltransferase, EC 2.3.1.16, 2.3.1.9
   Butyryl-CoA + Acetyl-CoA <=> 3-Oxohexanoyl-CoA + CoA  (cytosol)
   Genes: CCY23241.1 or CCY23132.1 or CCY23241.1 or CCY23132.1

6. Lauroyl-CoA:acetyl-CoA C-acyltransferase, EC 2.3.1.16
   Lauroyl-CoA + Acetyl-CoA <=> 3-Oxotetradecanoyl-CoA + CoA  (cytosol)
   Genes: CCY23241.1 or CCY23132.1 or CCY23241.1 or CCY23132.1

Genes: CCY23241.1, CCY23132.1

Subsystem: Fatty acid elongation